One subsystem of EMBL GEMs Clostridium innocuum 2959, a genome-scale metabolic model of Clostridium innocuum 2959: 4 reactions and 5 genes.
The model file names no subsystems; reactions are grouped by the subsystem or pathway that their identifiers have in BiGG, VMH, KEGG or MetaCyc, so a group may be only a fragment of its pathway.

- Dihydroxyacetone phosphate => Methylglyoxal + Phosphate in the cytosol. Methylglyoxal synthase (EC 4.2.3.3), spontaneous (no gene).
- H+ + Methylglyoxal + NADPH => Acetol + NADP+ in the cytosol. Aldose reductase (methylglyoxal) (EC 1.1.1.-), encoded by WP_002607564.1 or WP_002608246.1.
- Reduced glutathione + Methylglyoxal => (R)-S-Lactoylglutathione in the cytosol. Lactoylglutathione lyase (EC 4.4.1.5), encoded by WP_002605801.1.
- H2O + (R)-S-Lactoylglutathione => Reduced glutathione + H+ + D-Lactate in the cytosol. Hydroxyacylglutathione hydrolase (EC 3.1.2.6), encoded by WP_002606546.1 or WP_002609075.1.

Subsystem: Methylglyoxal Metabolism